ethanol degradation I in an organism or community that the file does not name
Subsystem of Rectum.out.p_ctg.gfa.seq.fa.len.circular.fa.137 (ParkinsonLab/ChickenGIT_modeling), a genome-scale metabolic model of an organism or community that the file does not name. It holds 19 reactions and 2 genes.

1. Ethanol:NAD+ oxidoreductase, EC 1.1.1.1
   NAD + Ethanol ⇌ H+ + Acetaldehyde + NADH  (cytosol)
   Genes: Rectum_out_p_ctg_gfa_seq_fa_len_circular_577163_579745

2. acetaldehyde:NAD+ oxidoreductase (CoA-acetylating), EC 1.2.1.10
   NAD + CoA + Acetaldehyde ⇌ H+ + Acetyl-CoA + NADH  (cytosol)
   Genes: Rectum_out_p_ctg_gfa_seq_fa_len_circular_577163_579745

3. Glycerol:NAD+ oxidoreductase, EC 1.1.1.1
   NAD + Glycerol ⇌ H+ + NADH + D-Glyceraldehyde  (cytosol)
   Genes: Rectum_out_p_ctg_gfa_seq_fa_len_circular_1360688_1359846 or Rectum_out_p_ctg_gfa_seq_fa_len_circular_577163_579745

4. butanal:NAD+ oxidoreductase (CoA-acylating), EC 1.2.1.57
   NAD + CoA + Butanal ⇌ H+ + NADH + Butyryl-CoA  (cytosol)
   Genes: Rectum_out_p_ctg_gfa_seq_fa_len_circular_577163_579745

5. Retinol:NAD+ oxidoreductase, EC 1.1.1.1
   NAD + Retinol ⇌ H+ + NADH + Retinal  (cytosol)
   Genes: Rectum_out_p_ctg_gfa_seq_fa_len_circular_577163_579745

6. Propane-1,3-diol:NAD+ 1-oxidoreductase, EC 1.1.1.1
   H+ + NADH + Propanal ⇌ NAD + Optal  (cytosol)
   Genes: Rectum_out_p_ctg_gfa_seq_fa_len_circular_577163_579745

7. Phenylethylalcohol:NAD+ oxidoreductase, EC 1.1.1.1
   NAD + 2-phenylethanol ⇌ H+ + NADH + alpha-Tolualdehyde  (cytosol)
   Genes: Rectum_out_p_ctg_gfa_seq_fa_len_circular_577163_579745

8. 4-Hydroxyphenylethanol:NAD+ oxidoreductase, EC 1.1.1.1
   NAD + Tyrosol ⇌ H+ + NADH + 4-Hydroxyphenylacetaldehyde  (cytosol)
   Genes: Rectum_out_p_ctg_gfa_seq_fa_len_circular_577163_579745

9. rxn03282, EC 1.1.1.1
   NAD + 5beta-Cholestane-3alpha,7alpha,26-triol ⇌ H+ + NADH + 3alpha,7alpha-Dihydroxy-5beta-cholestan-26-al  (cytosol)
   Genes: Rectum_out_p_ctg_gfa_seq_fa_len_circular_577163_579745

10. 3,4-Dihydroxyphenylethyleneglycol:NAD+ oxidoreductase, EC 1.1.1.1
   NAD + 3,4-Dihydroxyphenylethyleneglycol ⇌ H+ + NADH + 3,4-Dihydroxymandelaldehyde  (cytosol)
   Genes: Rectum_out_p_ctg_gfa_seq_fa_len_circular_577163_579745

11. 3-Methylbutanol:NAD(P) oxidoreductase, EC 1.1.1.1
   NAD + Isoamyl alcohol ⇌ H+ + NADH + 3-Methylbutanal  (cytosol)
   Genes: Rectum_out_p_ctg_gfa_seq_fa_len_circular_577163_579745

12. 1-hydroxymethylnaphthalene:NAD+ oxidoreductase, EC 1.1.1.1
   NAD + 1-Naphthalenemethanol ⇌ H+ + NADH + 1-Naphthaldehyde  (cytosol)
   Genes: Rectum_out_p_ctg_gfa_seq_fa_len_circular_577163_579745

13. (2-naphthyl)methanol:NAD+ oxidoreductase, EC 1.1.1.1
   NAD + (2-Naphthyl)methanol ⇌ H+ + NADH + 2-Naphthaldehyde  (cytosol)
   Genes: Rectum_out_p_ctg_gfa_seq_fa_len_circular_577163_579745

14. Trichloroethanol:NAD+ oxidoreductase, EC 1.1.1.1
   H+ + NADH + Chloral hydrate → H2O + NAD + Trichloroethanol  (cytosol)
   Genes: Rectum_out_p_ctg_gfa_seq_fa_len_circular_577163_579745

15. alcophosphamide:NAD+ oxidoreductase, EC 1.1.1.1
   H+ + NADH + Aldophosphamide ⇌ NAD + Alcophosphamide  (cytosol)
   Genes: Rectum_out_p_ctg_gfa_seq_fa_len_circular_577163_579745

16. 2-phenyl-1,3-propanediol monocarbamate:NAD+ oxidoreductase, EC 1.1.1.1
   NAD + 2-Phenyl-1,3-propanediol monocarbamate ⇌ H+ + NADH + 3-Carbamoyl-2-phenylpropionaldehyde  (cytosol)
   Genes: Rectum_out_p_ctg_gfa_seq_fa_len_circular_577163_579745

17. 4-hydroxy-5-phenyltetrahydro-1,3-oxazin-2-one:NAD+ oxidoreductase, EC 1.1.1.1
   NAD + 4-Hydroxy-5-phenyltetrahydro-1,3-oxazin-2-one ⇌ H+ + NADH + 5-Phenyl-1,3-oxazinane-2,4-dione  (cytosol)
   Genes: Rectum_out_p_ctg_gfa_seq_fa_len_circular_577163_579745

18. trans-3-Chloro-2-propene-1-ol:NAD+ oxidoreductase, EC 1.1.1.1
   NAD + trans-3-Chloro-2-propene-1-ol ⇌ H+ + NADH + 3-Chloroallyl aldehyde  (cytosol)
   Genes: Rectum_out_p_ctg_gfa_seq_fa_len_circular_577163_579745

19. cis-3-Chloro-2-propene-1-ol:NAD+ oxidoreductase, EC 1.1.1.1
   NAD + cis-3-Chloro-2-propene-1-ol ⇌ H+ + NADH + cis-3-Chloroallyl aldehyde  (cytosol)
   Genes: Rectum_out_p_ctg_gfa_seq_fa_len_circular_577163_579745

Genes: Rectum_out_p_ctg_gfa_seq_fa_len_circular_577163_579745, Rectum_out_p_ctg_gfa_seq_fa_len_circular_1360688_1359846